One subsystem of SRR9274819.asm1 (Gibbons-Lab/2021_microbiome_course_data), a genome-scale metabolic model of an organism or community that the file does not name: 12 reactions and 10 genes.
The model file names no subsystems; reactions are grouped by the subsystem or pathway that their identifiers have in BiGG, VMH, KEGG or MetaCyc, so a group may be only a fragment of its pathway.

1. DGTP:pyruvate 2-O-phosphotransferase, cytosol, EC 2.7.1.40
   DGDP + H+ + Phosphoenolpyruvate → DGTP + Pyruvate  (cytosol)
   Genes: k141_36_167
   Rhea 30791, 30792; KEGG R01858; MetaNetX MNXR95613

2. ANTDR
   ATP + Reduced FMN → DATP + FMN C17H19N4O9P + H2O  (cytosol)
   Genes: k141_50_26

3. AP3S
   ADP + ATP + 4 H+ → P1,P3-Bis(5-adenosyl) triphosphate + Diphosphate  (cytosol)
   Genes: k141_23_131

4. TPHAP
   H2O + P1,P3-Bis(5-adenosyl) triphosphate → ADP + AMP + 5 H+  (cytosol)

5. ATAH_1
   Allantoate + H2O ⇌ (-)-Ureidoglycolate + Urea  (cytosol)

6. Deoxyguanosine kinase, EC 2.7.1.113, 2.7.1.145, 2.7.1.74
   ATP + Deoxyguanosine → ADP + DGMP + H+  (cytosol)
   Genes: k141_35_101
   Rhea 19201, 19202; KEGG R01967; MetaNetX MNXR97323

7. GDPDPKE
   ATP + GTP + 6 H+ → AMP + PppGpp  (cytosol)
   Genes: k141_6_62 or k141_6_96

8. GDTPR
   H2O + PppGpp → 8 H+ + Phosphate + Guanosine 3',5'-bis(diphosphate)  (cytosol)
   Genes: k141_36_137 or k141_6_96

9. PPGPPDPE
   H2O + PppGpp → GTP + 7 H+ + Diphosphate  (cytosol)
   Genes: k141_6_62

10. Ribosylpyrimidine nucleosidase, EC 3.2.2.1, 3.2.2.8
   Guanosine + H2O → Guanine + D-Ribose  (cytosol)
   Genes: k141_35_132 or k141_50_59 or k141_56_24
   Rhea 30771, 30772; KEGG R01677; MetaNetX MNXR100392

11. RNTR2_2
   Reduced FMN + GTP → DGTP + FMN C17H19N4O9P + H2O  (cytosol)
   Genes: k141_50_26

12. DATP:pyruvate O2-phosphotransferase Purine metabolism EC:2.7.1.40
   DADP + H+ + Phosphoenolpyruvate → DATP + Pyruvate  (cytosol)
   Genes: k141_36_167
   Rhea 30727, 30728; KEGG R01138; MetaNetX MNXR97145

Genes: k141_36_167, k141_50_26, k141_23_131, k141_35_101, k141_6_62, k141_6_96, k141_36_137, k141_35_132, k141_50_59, k141_56_24

Subsystem: Purine metabolism